De Novo Triacylglycerol Biosynthesis TG(18:1(9Z)/18:1(9Z)/18:2(9Z,12Z)) (SMP0075127, PW076143)

Organism: Bos taurus
Category: Metabolic

Summary:
A triglyceride (TG, triacylglycerol, TAG, or triacylglyceride) is an ester derived from glycerol and three fatty acids. Triglycerides are the main constituents of body fat in humans and other animals, as well as vegetable fat. They are also present in the blood to enable the bidirectional transference of adipose fat and blood glucose from the liver, and are a major component of human skin oils (Wikipedia). De novo biosynthesis of triglycerides is also known as the phosphatidic acid pathway, and it is mainly associated with the liver and adipose tissue. All membrane-localized enzymes are coloured dark green in the image. First, dihydroxyacetone phosphate (or glycerone phosphate) from glycolysis is used by the cytosolic enzyme glycerol-3-phosphate dehydrogenase [NAD(+)] to synthesize sn-glycerol 3-phosphate. Second, the mitochondrial outer membrane enzyme glycerol-3-phosphate acyltransferase esterifies an acyl-group to the sn-1 position of sn-glycerol 3-phosphate to form 1-acyl-sn-glycerol 3-phosphate (lysophosphatidic acid or LPA). The next three steps are localized to the endoplasmic reticulum membrane. The enzyme 1-acyl-sn-glycerol-3-phosphate acyltransferase converts LPA into phosphatidic acid (1,2-diacyl-sn-glycerol 3-phosphate) by esterifying an acyl-group to the sn-2 position of the glycerol backbone. Next, magnesium-dependent phosphatidate phosphatase catalyzes the conversion of phosphatidic acid into diacylglycerol. Last, the enzyme diacylglycerol O-acyltransferase synthesizes triacylglycerol from diacylglycerol and a fatty acyl-CoA.

Steps:
1. NADH + Dihydroxyacetone phosphate + Hydrogen Ion => NAD + Glycerol 3-phosphate; catalyst: Glycerol-3-phosphate dehydrogenase [NAD(+)], cytoplasmic (GPD1)
2. Oleoyl-CoA + Glycerol 3-phosphate => Coenzyme A + LPA(18:1(9Z)/0:0); catalyst: Dihydroxyacetone phosphate acyltransferase (GNPAT)
3. Transport: LPA(18:1(9Z)/0:0) [Mitochondrial Outer Membrane] => LPA(18:1(9Z)/0:0) [Endoplasmic Reticulum Membrane]
4. LPA(18:1(9Z)/0:0) + Oleoyl-CoA => Coenzyme A + PA(18:1(9Z)/18:1(9Z)); catalyst: 1-acyl-sn-glycerol-3-phosphate acyltransferase alpha (AGPAT1)
5. Water + PA(18:1(9Z)/18:1(9Z)) => DG(18:1(9Z)/18:1(9Z)/0:0) + Phosphate; catalyst: Lipin 1 (LPIN1)
6. Linoleoyl-CoA + DG(18:1(9Z)/18:1(9Z)/0:0) => Coenzyme A + TG(18:1(9Z)/18:1(9Z)/18:2(9Z,12Z))[iso3]; catalyst: Diacylglycerol O-acyltransferase 1 (DGAT1)

Linked pathways:
Glycolysis via Dihydroxyacetone phosphate

Proteins:
Glycerol-3-phosphate dehydrogenase [NAD(+)], cytoplasmic (GPD1, Q5EA88); Dihydroxyacetone phosphate acyltransferase (GNPAT, A4IF87); Lipin 1 (LPIN1, E1BPE8); Diacylglycerol O-acyltransferase 1 (DGAT1, Q8MK44); 1-acyl-sn-glycerol-3-phosphate acyltransferase alpha (AGPAT1, Q95JH2)

Metabolites:
Coenzyme A; DG(18:1(9Z)/18:1(9Z)/0:0); Dihydroxyacetone phosphate; Glycerol 3-phosphate; Hydrogen Ion; LPA(18:1(9Z)/0:0); Linoleoyl-CoA; NAD; NADH; Oleoyl-CoA; PA(18:1(9Z)/18:1(9Z)); Phosphate; TG(18:1(9Z)/18:1(9Z)/18:2(9Z,12Z))[iso3]; Water